One subsystem of AGORA 1.03 Staphylococcus lugdunensis HKU09-01, a genome-scale metabolic model of Staphylococcus lugdunensis HKU09-01: 11 reactions and 12 genes.

- D-Erythrose 4-phosphate + H2O + Phosphoenolpyruvate -> 2-Dehydro-3-deoxy-D-arabino-heptonate 7-phosphate + phosphate in the cytosol. 3-deoxy-D-arabino-heptulosonate 7-phosphate synthetase (EC 2.5.1.54), encoded by g.3016.peg.711 and unknown genes.
- 2-Dehydro-3-deoxy-D-arabino-heptonate 7-phosphate -> 3-Dehydroquinate + phosphate in the cytosol. 3-dehydroquinate synthase (EC 4.2.3.4), encoded by g.3016.peg.265.
- 3-Dehydroquinate -> 3-Dehydroshikimate + H2O in the cytosol. 3-dehydroquinate dehydratase, irreversible (EC 4.2.1.10), encoded by g.3016.peg.1210.
- 3-Dehydroshikimate + H+ + NADPH <-> NADP+ + Shikimate in the cytosol. shikimate dehydrogenase (EC 1.1.1.25, 1.1.1.282), encoded by g.3016.peg.487.
- ATP + Shikimate -> ADP + H+ + Shikimate 5-phosphate in the cytosol. shikimate kinase (EC 2.7.1.71), encoded by 698737.3.peg.1315.
- Phosphoenolpyruvate + Shikimate 5-phosphate <-> 5-O-(1-Carboxyvinyl)-3-phosphoshikimate + phosphate in the cytosol. 3-phosphoshikimate 1-carboxyvinyltransferase (EC 2.5.1.19), encoded by 698737.3.peg.1379.
- 5-O-(1-Carboxyvinyl)-3-phosphoshikimate -> chorismate + phosphate in the cytosol. chorismate synthase (EC 4.2.3.5), encoded by 698737.3.peg.1377.
- chorismate -> Prephenate in the cytosol. chorismate mutase (EC 5.4.99.5), encoded by 698737.3.peg.1130.
- L-Arogenate + Oxaloacetate <-> L-aspartate(1-) + Prephenate in the cytosol. L-arogenate:2-oxoglutarate aminotransferase, encoded by 698737.3.peg.2050 or 698737.3.peg.223 or 698737.3.peg.972.
- H+ + Prephenate -> CO2 + H2O + keto-phenylpyruvate in the cytosol. prephenate dehydratase (EC 4.2.1.51, 4.2.1.91), encoded by 698737.3.peg.991.
- 2-Oxoglutarate + L-phenylalanine <-> L-glutamate(1-) + keto-phenylpyruvate in the cytosol. Phenylalanine Transaminase (EC 2.6.1.1, 2.6.1.5, 2.6.1.57), encoded by 698737.3.peg.2050.

Genes: 698737.3.peg.1130, 698737.3.peg.1377, g.3016.peg.711, g.3016.peg.265, g.3016.peg.1210, 698737.3.peg.2050, 698737.3.peg.223, 698737.3.peg.972, 698737.3.peg.991, 698737.3.peg.1379, g.3016.peg.487, 698737.3.peg.1315

Subsystem: Phenylalanine metabolism